One subsystem of AGORA2 Pseudomonas stutzeri SLG510A3 8, a genome-scale metabolic model of Pseudomonas stutzeri SLG510A3 8, version 2.01: 9 reactions and 11 genes.
Reactions are grouped by the subsystem they have in other AGORA2 strains.

- D-Fructose 6-phosphate + L-glutamine => D-Glucosamine 6-phosphate + L-glutamate in the cytoplasm. Glutamine-Fructose-6-Phosphate Transaminase (EC 2.6.1.16), encoded by Pseudomonas_stutzeri_SLG510A3_8__.RAST.CDS.4395.
- N-Acetyl-D-glucosamine 1-phosphate + H+ + UTP => Diphosphate + UDP-N-acetyl-alpha-D-glucosamine(2-) in the cytoplasm. UDP-N-Acetylglucosamine Diphosphorylase (EC 2.7.7.23), encoded by Pseudomonas_stutzeri_SLG510A3_8__.RAST.CDS.4398 and Pseudomonas_stutzeri_SLG510A3_8__.RAST.CDS.4398.
- UDP-N-acetyl-alpha-D-glucosamine(2-) <=> UDP-N-acetyl-D-mannosamine in the cytoplasm. UDP-N-acetylglucosamine 2-epimerase (EC 5.1.3.14), encoded by Pseudomonas_stutzeri_SLG510A3_8__.RAST.CDS.1674.
- UDP-N-acetyl-D-mannosamine + Undecaprenyl diphospho N-acetyl-glucosamine <=> N-Acetyl-beta-D-mannosaminyl-1,4-N-acetyl-D- glucosaminyldiphosphoundecaprenol + H+ + UDP in the cytoplasm. beta-1,4-N-acetylmannosaminyltransferase (EC 2.4.1.187), encoded by Pseudomonas_stutzeri_SLG510A3_8__.RAST.CDS.1686.
- H2O + UDP-N-acetyl-alpha-D-glucosamine(2-) <=> N-acetyl-D-mannosamine + H+ + UDP in the cytoplasm. UDP-N-acetyl-D-glucosamine 2-epimerase (Hydrolysis) (EC 3.2.1.183, 5.1.3.14, 5.1.3.7), encoded by Pseudomonas_stutzeri_SLG510A3_8__.RAST.CDS.1674.
- UDP-N-acetyl-alpha-D-glucosamine(2-) <=> UDP-N-acetyl-D-galactosamine(2-) in the cytoplasm. UDP-N-Acetylglucosamine 4-Epimerase (EC 5.1.3.7), encoded by Pseudomonas_stutzeri_SLG510A3_8__.RAST.CDS.4039 or Pseudomonas_stutzeri_SLG510A3_8__.RAST.CDS.1676 or Pseudomonas_stutzeri_SLG510A3_8__.RAST.CDS.3108 or Pseudomonas_stutzeri_SLG510A3_8__.RAST.CDS.792.
- (R)-3-Hydroxytetradecanoyl-[acyl-carrier protein] + UDP-N-acetyl-alpha-D-glucosamine(2-) <=> acyl carrier protein + UDP-3-O-(3-hydroxytetradecanoyl)-N-acetylglucosamine in the cytoplasm. UDP-N-acetylglucosamine acyltransferase (EC 2.3.1.129), encoded by Pseudomonas_stutzeri_SLG510A3_8__.RAST.CDS.1485.
- Phosphoenolpyruvate + UDP-N-acetyl-alpha-D-glucosamine(2-) <=> phosphate + UDP-N-acetyl-3-O-(1-carboxyvinyl)-D-glucosamine in the cytoplasm. UDP-N-acetylglucosamine 1-carboxyvinyltransferase (EC 2.5.1.7), encoded by Pseudomonas_stutzeri_SLG510A3_8__.RAST.CDS.1032.
- UDP-D-galactose(2-) => UDP-D-galacto-1,4-furanose in the cytoplasm. UDPgalactopyranose mutase (EC 5.4.99.9), encoded by Pseudomonas_stutzeri_SLG510A3_8__.RAST.CDS.3106.

Subsystem: Aminosugar metabolism